L-lysine biosynthesis V in an organism or community that the file does not name
Subsystem of filtered-Reactions.tbl (DriesClose/Validation-PaRMMoSaHN), a genome-scale metabolic model of an organism or community that the file does not name. It holds 5 reactions and 4 genes.

reaction | equation | compartment | EC | gene rule | PMID
rxn00505_c0: Isocitrate:NAD+ oxidoreductase (decarboxylating) | NAD + Isocitrate => CO2 + NADH + 2-Oxoglutarate | cytosol | 1.1.1.87, 1.1.1.286 | KDHFCO_03385 or KDHFCO_06725 | -
rxn01423_c0: L-2-Aminoadipate:2-oxoglutarate aminotransferase | 2-Oxoglutarate + L-2-Aminoadipate <=> L-Glutamate + 2-Oxoadipate | cytosol | 2.6.1.39 | KDHFCO_00365 or KDHFCO_10455 | -
rxn01419_c0: (1R,2S)-1-hydroxybutane-1,2,4-tricarboxylate:NAD+ oxidoreductase (decarboxylating) | NAD + Homoisocitrate => CO2 + NADH + 2-Oxoadipate | cytosol | 1.1.1.87, 1.1.1.286 | KDHFCO_03385 or KDHFCO_06725 | -
rxn15056_c0: Isocitrate:NAD+ oxidoreductase (decarboxylating) | NAD + D-threo-Isocitric acid => CO2 + NADH + 2-Oxoglutarate | cytosol | 1.1.1.87, 1.1.1.286 | KDHFCO_03385 or KDHFCO_06725 | -
rxn15057_c0: Isocitrate:NAD+ oxidoreductase (decarboxylating) | NAD + D-erythro-Isocitric acid => CO2 + NADH + 2-Oxoglutarate | cytosol | 1.1.1.87, 1.1.1.286 | KDHFCO_03385 or KDHFCO_06725 | -

Genes: KDHFCO_03385, KDHFCO_06725, KDHFCO_00365, KDHFCO_10455